# Pentose and glucuronate interconversions - Brucella canis Oliveri
KEGG pathway bol00040
Organism: Brucella canis Oliveri (Prokaryotes > Bacteria > Alphaproteobacteria > Brucella)
Genes are placed on KEGG's reference pathway by orthology. The organism may not use every step.
Class: Metabolism > Carbohydrate metabolism

Reactions
- UDP-glucose <=> UDP-glucuronate. UDP-glucose + H2O + 2 NAD+ <=> UDP-glucuronate + 2 NADH + 2 H+ (R00286, EC 1.1.1.22). Catalysed by UDPglucose 6-dehydrogenase: ugd (BCOUA_II0545).
- D-Xylulose <=> D-Xylulose 5-phosphate. ATP + D-Xylulose <=> ADP + D-Xylulose 5-phosphate (R01639, EC 2.7.1.17). Catalysed by xylulokinase: xylB (BCOUA_I0548).
- D-Glucose 1-phosphate => UDP-glucose. UTP + D-Glucose 1-phosphate <=> Diphosphate + UDP-glucose (R00289, EC 2.7.7.9). Catalysed by UTP--glucose-1-phosphate uridylyltransferase: galU (BCOUA_II0071).
- D-Glucuronate <=> D-Fructuronate (R01482, EC 5.3.1.12). Catalysed by glucuronate isomerase: BCOUA_II0812.
- D-Mannonate <=> 2-Dehydro-3-deoxy-D-gluconate. D-Mannonate <=> 2-Dehydro-3-deoxy-D-gluconate + H2O (R05606, EC 4.2.1.8). Catalysed by mannonate dehydratase: uxuA (BCOUA_II0814).
- D-Galacturonate <=> D-Tagaturonate (R01983, EC 5.3.1.12). Catalysed by glucuronate isomerase: BCOUA_II0812.
- D-Xylonate <=> 2-Dehydro-3-deoxy-D-xylonate. D-Xylonate <=> 2-Dehydro-3-deoxy-D-xylonate + H2O (R02429, EC 4.2.1.82). Catalysed by xylonate dehydratase: BCOUA_II0940.
- 2,5-Dioxopentanoate => 2-Oxoglutarate. 2,5-Dioxopentanoate + NAD+ + H2O <=> 2-Oxoglutarate + NADH + H+ (R11768, EC 1.2.1.-). Catalysed by alpha-ketoglutaric semialdehyde dehydrogenase: BCOUA_I0210.
- D-Xylose <=> D-Xylulose (R01432, EC 5.3.1.5). Catalysed by xylose isomerase: xylA (BCOUA_I0547).
- D-Xylulose <=> D-Lyxose (R01898, EC 5.3.1.15). Catalysed by D-lyxose ketol-isomerase: BCOUA_I1460.
- D-Ribulose 5-phosphate <=> D-Xylulose 5-phosphate (R01529, EC 5.1.3.1). Catalysed by ribulose-phosphate 3-epimerase: rpe (BCOUA_I0850).
- D-Ribulose <=> D-Ribulose 5-phosphate. ATP + D-Ribulose <=> ADP + D-Ribulose 5-phosphate (R01526, EC 2.7.1.47). Catalysed by D-ribulokinase: BCOUA_II0269.
- D-Ribulose 1-phosphate <=> Glycerone phosphate + Glycolaldehyde (R12696, EC 4.1.2.17). Catalysed by L-fuculose-phosphate aldolase: BCOUA_II1110.
- Ribitol <=> D-Ribulose. Ribitol + NAD+ <=> D-Ribulose + NADH + H+ (R01895, EC 1.1.1.56). Catalysed by ribitol 2-dehydrogenase: BCOUA_II0268.
